pentose phosphate pathway in Arabidopsis thaliana
Subsystem of PlantCellRBA_with_BIGGid (RBAgroup/RBA-models), a genome-scale metabolic model of Arabidopsis thaliana. It holds 11 reactions and 20 genes.

- Nicotinamide adenine dinucleotide phosphate + Glucose 6-phosphate -> Nicotinamide adenine dinucleotide phosphate - reduced + Glucono-delta-lactone-6-phosphate in the cytosol. G6P dehydrogenase (EC 1.1.1.49), encoded by (G6PD5 [AT3G27300]) or (G6PD6 [AT5G40760]).
- H2O, water + Glucono-delta-lactone-6-phosphate -> H+, proton + 6-Phospho-D-gluconate in the cytosol. 6-Phosphogluconolactonase (EC 3.1.1.31), encoded by (PGL1 [AT1G13700]) or (PGL2 [AT3G49360]) or (PGL5 [AT5G24420]) or (PGL4 [AT5G24410]).
- H+, proton + Nicotinamide adenine dinucleotide phosphate + 6-Phospho-D-gluconate <-> Nicotinamide adenine dinucleotide phosphate - reduced + CO2, carbon dioxide + Ribulose 5-phosphate in the cytosol. 6PG dehydrogenase (NADP) (EC 1.1.1.44), encoded by (AT1G64190) or (AT5G41670).
- H+, proton + Nicotinamide adenine dinucleotide + 6-Phospho-D-gluconate <-> Nicotinamide adenine dinucleotide - reduced + CO2, carbon dioxide + Ribulose 5-phosphate in the cytosol. 6PG dehydrogenase (NAD) (EC 1.1.1.44), encoded by (AT1G64190) or (AT5G41670).
- Ribulose 5-phosphate <-> Xylulose 5-phosphate in the cytosol. Ru5P epimerase (EC 5.1.3.1), encoded by (AT1G63290) or (AT3G01850).
- Ribulose 5-phosphate <-> Ribose 5-phosphate in the cytosol. R5P isomerase (EC 5.3.1.6), encoded by (RSW10 [AT1G71100]) or (RPI2 [AT2G01290]).
- Nicotinamide adenine dinucleotide phosphate + Glucose 6-phosphate -> H+, proton + Nicotinamide adenine dinucleotide phosphate - reduced + Glucono-delta-lactone-6-phosphate in the chloroplast. G6P dehydrogenase chloroplastic (EC 1.1.1.49), encoded by (G6PD2 [AT5G13110]) or (G6PD3 [AT1G24280]) or (G6PD1 [AT5G35790]) or (G6PD4 [AT1G09420]).
- H2O, water + Glucono-delta-lactone-6-phosphate -> H+, proton + 6-Phospho-D-gluconate in the chloroplast. 6-Phosphogluconolactonase chloroplastic (EC 3.1.1.31), encoded by EMB2024 [AT5G24400].
- Nicotinamide adenine dinucleotide + 6-Phospho-D-gluconate <-> CO2, carbon dioxide + Ribulose 5-phosphate + Nicotinamide adenine dinucleotide - reduced in the chloroplast. 6PG dehydrogenase (NAD) chloroplastic (EC 1.1.1.44), encoded by (AT3G02360) or (AT1G64190) or (AT5G41670).
- Nicotinamide adenine dinucleotide phosphate + 6-Phospho-D-gluconate <-> Nicotinamide adenine dinucleotide phosphate - reduced + CO2, carbon dioxide + Ribulose 5-phosphate in the chloroplast. 6PG dehydrogenase (NADP) chloroplastic (EC 1.1.1.44), encoded by (AT3G02360) or (AT1G64190) or (AT5G41670).
- Glyceraldehyde 3-phosphate + Sedoheptulose 7-phosphate <-> Fructose 6-phosphate + Erythrose 4-phosphate in the chloroplast. Transaldolase chloroplastic (EC 2.2.1.2), encoded by (TRA2 [AT5G13420]) or (AT1G12230).